nicotine degradation V in an organism or community that the file does not name
Subsystem of Mada85 (Talon-Jost/SynCom), a genome-scale metabolic model of an organism or community that the file does not name. It holds 20 reactions and 1 gene.

reaction | equation | compartment | EC | gene rule | PMID
rxn01697_c0: UDPglucuronate beta-D-glucuronosyltransferase(acceptor-unspecific) | UDPglucuronate + Estrone <-> UDP + Estrone glucuronide | cytosol | 2.4.1.17 | gnl_DSMZ_unitig_0_quiver_consensus_2198747_2199814 | -
rxn01721_c0: UDPglucuronate beta-D-glucuronosyltransferase(acceptor-unspecific) | 2 H+ + 2 UDPglucuronate + Bilirubin -> 2 UDP + Bilirubin-bisglucuronoside | cytosol | 2.4.1.17 | gnl_DSMZ_unitig_0_quiver_consensus_2198747_2199814 | -
rxn01795_c0: UDPglucuronate beta-D-glucuronosyltransferase(acceptor-unspecific) | UDPglucuronate + Androsterone <-> UDP + Androsterone glucuronide | cytosol | 2.4.1.17 | gnl_DSMZ_unitig_0_quiver_consensus_2198747_2199814 | -
rxn01812_c0: 17beta-hydroxysteroid UDP-glucuronosyltransferase | UDPglucuronate + Testosterone <-> UDP + Testosterone glucuronide | cytosol | 2.4.1.17 | gnl_DSMZ_unitig_0_quiver_consensus_2198747_2199814 | -
rxn02078_c0: rxn02078 | H+ + UDPglucuronate + Tretin M -> UDP + Retinoyl glucuronide | cytosol | 2.4.1.17 | gnl_DSMZ_unitig_0_quiver_consensus_2198747_2199814 | -
rxn02217_c0: UDPglucuronate beta-D-glucuronosyltransferase(acceptor-unspecific) | UDPglucuronate + Estradiol <-> UDP + Estradiol-17beta 3-glucuronide | cytosol | 2.4.1.17 | gnl_DSMZ_unitig_0_quiver_consensus_2198747_2199814 | -
rxn03024_c0: UDPglucuronate beta-D-glucuronosyltransferase(acceptor-unspecific) | UDPglucuronate + Etiocholan-3alpha-ol-17-one <-> UDP + Etiocholan-3alpha-ol-17-one 3-glucuronide | cytosol | 2.4.1.17 | gnl_DSMZ_unitig_0_quiver_consensus_2198747_2199814 | -
rxn03025_c0: UDPglucuronate beta-D-glucuronosyltransferase(acceptor-unspecific) | UDPglucuronate + 2-Methoxyestrone <-> UDP + 2-Methoxyestrone 3-glucuronide | cytosol | 2.4.1.17 | gnl_DSMZ_unitig_0_quiver_consensus_2198747_2199814 | -
rxn03026_c0: UDPglucuronate beta-D-glucuronosyltransferase(acceptor-unspecific) | UDPglucuronate + 2-Methoxyestradiol-17beta <-> UDP + 2-Methoxy-estradiol-17beta 3-glucuronide | cytosol | 2.4.1.17 | gnl_DSMZ_unitig_0_quiver_consensus_2198747_2199814 | -
rxn03202_c0: UDPglucuronate beta-D-glucuronosyltransferase(acceptor-unspecific) | UDPglucuronate + Estriol <-> UDP + 16-Glucuronide-estriol | cytosol | 2.4.1.17 | gnl_DSMZ_unitig_0_quiver_consensus_2198747_2199814 | -
rxn04909_c0: UDP-glucuronate beta-D-glucuronosyltransferase | UDPglucuronate + Trichloroethanol <-> UDP + Urochloralic acid | cytosol | 2.4.1.17 | gnl_DSMZ_unitig_0_quiver_consensus_2198747_2199814 | -
rxn11787_c0: rxn11787 | UDPglucuronate + SN-38 <-> UDP + SN-38G | cytosol | 2.4.1.17 | gnl_DSMZ_unitig_0_quiver_consensus_2198747_2199814 | -
rxn11789_c0: rxn11789 | UDPglucuronate + Codeine <-> UDP + Codeine-6-glucuronide | cytosol | 2.4.1.17 | gnl_DSMZ_unitig_0_quiver_consensus_2198747_2199814 | -
rxn11790_c0: rxn11790 | UDPglucuronate + Morphine <-> UDP + Morphine-3-glucuronide | cytosol | 2.4.1.17 | gnl_DSMZ_unitig_0_quiver_consensus_2198747_2199814 | -
rxn11791_c0: rxn11791 | UDPglucuronate + Morphine <-> UDP + Morphine-6-glucuronide | cytosol | 2.4.1.17 | gnl_DSMZ_unitig_0_quiver_consensus_2198747_2199814 | -
rxn14014_c0: UDPglucuronate beta-D-glucuronosyltransferase (acceptor-unspecific) | UDPglucuronate + ROH <-> UDP + Glucuronide | cytosol | 2.4.1.17 | gnl_DSMZ_unitig_0_quiver_consensus_2198747_2199814 | -
rxn14144_c0: UDP-glucuronate glucuronohydrolase | H2O + UDPglucuronate -> UDP + Glucuronate | cytosol | 2.4.1.17 | gnl_DSMZ_unitig_0_quiver_consensus_2198747_2199814 | -
rxn15770_c0: UDP-glucuronate glucuronohydrolase | H2O + UDPglucuronate -> UDP + beta-D-Glucuronic acid | cytosol | 2.4.1.17 | gnl_DSMZ_unitig_0_quiver_consensus_2198747_2199814 | -
rxn16263_c0: R09426 | UDPglucuronate + 4-(Methylnitrosamino)-1-(3-pyridyl)-1-butanol <-> UDP + 4-(Methylnitrosamino)-1-(3-pyridyl)-1-butanol glucuronide | cytosol | 2.4.1.17 | gnl_DSMZ_unitig_0_quiver_consensus_2198747_2199814 | -
rxn16264_c0: R09427 | H+ + UDPglucuronate + 4-(Methylnitrosamino)-1-(3-pyridyl)-1-butanol <-> UDP + NNAL-N-glucuronide | cytosol | 2.4.1.17 | gnl_DSMZ_unitig_0_quiver_consensus_2198747_2199814 | -